One subsystem of blankName (saezlab/metabo-usecases), a genome-scale metabolic model of an organism or community that the file does not name: 1656 reactions (part 2 of 2).

Boundary reactions, extracellular, both ways: Isolecyl-Glutaminyl-Glutamate; Isolecyl-Glycyl-Arginine; Isolecyl-Prolyl-Lysine; Isolecyl-Seryl-Arginine; Isolecyl-Tryptophanyl-Tyrosine; Leucyl-Alanyl-Arginine; Leucyl-Asparaginyl-Aspartate; Leucyl-Aspartyl-Lysine; Leucyl-Leucyl-Tryptophan; Leucyl-Proline; Leucyl-Prolyl-Arginine; Leucyl-Seryl-Tryptophan; Leucyl-Tryptophan; Leucyl-Tryptophanyl-Arginine; Leucyl-Tyrosyl-Tyrosine; Leucyl-Valine; Lysyl-Arginyl-Leucine; Lysyl-Cysteinyl-Histidine; Lysyl-Glutaminyl-Phenylalanine; Lysyl-Glutamyl-Glutamate; Lysyl-Lysyl-Lysine; Lysyl-Phenylalanyl-Isoleucine; Lysyl-Tryptophanyl-Arginine; Lysyl-Tyrosyl-Isoleucine; Lysyl-Valyl-Phenylalanine; Lysyl-Valyl-Tryptophan; Methionyl-Arginyl-Leucine; Methionyl-Asparaginyl-Tyrosine; Methionyl-Glutaminyl-Tyrosine; Methionyl-Glycyl-Arginine; Methionyl-Histidyl-Lysine; Methionyl-Methionyl-Isoleucine; Methionyl-Phenylalanyl-Arginine; Methionyl-Tryptophanyl-Phenylalanine; Phenylalanyl-Asparaginyl-Methionine; Phenylalanyl-Aspartate; Phenylalanyl-Glutaminyl-Phenylalanine; Phenylalanyl-Leucine; Phenylalanyl-Leucyl-Aspartate; Phenylalanyl-Leucyl-Histidine; Phenylalanyl-Lysyl-Alanine; Phenylalanyl-Lysyl-Proline; Phenylalanyl-Phenylalanine; Phenylalanyl-Phenylalaninyl-Asparagine; Phenylalanyl-Phenylalaninyl-Threonine; Phenylalanyl-Prolyl-Arginine; Phenylalanyl-Seryl-Tryptophan; Phenylalanyl-Threonyl-Lysine; Phenylalanyl-Tryptophanyl-Leucine; Phenylalanyl-Tyrosine; Phenylalanyl-Tyrosinyl-Glutamine; Phenylalanyl-Tyrosinyl-Lysine; Prolyl-Arginyl-Aspartate; Prolyl-Arginyl-Cysteine; Prolyl-Asparaginyl-Cysteine; Prolyl-Cysteine; Prolyl-Glutaminyl-Proline; Prolyl-Glutamatsyl-Lysine; Prolyl-Histidine; Prolyl-Histidyl-Tyrosine; Prolyl-Leucyl-Arginine; Prolyl-Lysyl-Proline; Prolyl-Phenylalanine; Prolyl-Prolyl-Arginine; Prolyl-Prolyl-Proline; Prolyl-Tryptophanyl-Lysine; Prolyl-Tryptophanyl-Threonine; Prolyl-Valyl-Glutamine; Seryl-Arginyl-Alanine; Seryl-Arginyl-Tryptophan; Seryl-Cysteinyl-Arginine; Seryl-Glycyl-Glutamate; Seryl-Lysyl-Histidine; Seryl-Phenylalanyl-Lysine; Seryl-Tryptophanyl-Histidine; Threonyl-Arginyl-Tyrosine; Threonyl-Asparaginyl-Tyrosine; Threonyl-Glutaminyl-Glutamate; Threonyl-Glutaminyl-Tyrosine; Threonyl-Histidinyl-Histidine; Threonyl-Isoleucyl-Arginine; Threonyl-Methionyl-Arginine; Threonyl-Phenylalanyl-Arginine; Threonyl-Seryl-Arginine; Threonyl-Threonyl-Arginine; Threonyl-Tyrosyl-Methionine; Tryptophanyl-Alanyl-Proline; Tryptophanyl-Arginyl-Alanine; Tryptophanyl-Aspartyl-Aspartate; Tryptophanyl-Glutaminyl-Glutamine; Tryptophanyl-Glutamyl-Glycine; Tryptophanyl-Glutamyl-Leucine; Tryptophanyl-Glutamyl-Proline; Tryptophanyl-Glutamyl-Tyrosine; Tryptophanyl-Glycyl-Leucine; Tryptophanyl-Glycyl-Phenylalanine; Tryptophanyl-Glycyl-Valine; Tryptophanyl-Histidyl-Methionine; Tryptophanyl-Isoleucyl-Lysine; Tryptophanyl-Isoleucyl-Tryptophan; Tryptophanyl-Leucyl-Valine; Tryptophanyl-Lysine; Tryptophanyl-Methionyl-Arginine; Tryptophanyl-Methionyl-Valine; Tryptophanyl-Phenylalanine; Tryptophanyl-Prolyl-Glycine; Tryptophanyl-Prolyl-Leucine; Tryptophanyl-Prolyl-Valine; Tryptophanyl-Seryl-Tyrosine; Tryptophanyl-Threonyl-Glutamate; Tryptophanyl-Threonyl-Isoleucine; Tryptophanyl-Threonyl-Tyrosine; Tryptophanyl-Tyrosyl-Glutamine; Tryptophanyl-Tyrosyl-Tyrosine; Tryptophanyl-Valyl-Aspartate; Tyrosyl-Alanine; Tyrosyl-Alaninyl-Phenylalanine; Tyrosyl-Arginyl-Glutamate; Tyrosyl-Arginyl-Serine; Tyrosyl-Aspartyl-Arginine; Tyrosyl-Cysteinyl-Glycine; Tyrosyl-Cysteinyl-Threonine; Tyrosyl-Glutamate; Tyrosyl-Leucyl-Arginine; Tyrosyl-Phenylalanyl-Tyrosine; Tyrosyl-Threonine; Tyrosyl-Tryptophanyl-Phenylalanine; Tyrosyl-Tyrosine; Tyrosyl-Valyl-Methionine; Valyl-Arginyl-Glycine; Valyl-Histidyl-Asparagine; Valyl-Leucyl-Phenylalanine; Valyl-Lysyl-Tyrosine; Valyl-Phenylalanyl-Arginine; Valyl-Prolyl-Tryptophan; Valyl-Seryl-Arginine; Valyl-Tryptophanyl-Phenylalanine; Valyl-Tryptophanyl-Valine; Valyl-Valine; Tryptophanyl-Glycyl-Aspartate; SM pool; L-Homocystine; core 4; F1alpha; D-Galactosamine; glcnac-alpha-1,4-core 1; Menaquinone-10; Menaquinone-11; Menaquinone-7; Menaquinone-9.

Boundary reactions, extracellular, both ways: de-Fuc form of PA6 (wo peptide linkage); lipoamide; N-acetylgalactosamine; N-acetylneuraminate; creatine-phosphate; cis-aconitate; azelaic acid; phosphatidate-LD-TAG pool; O-methylhippurate; glycogenin G4G4; 3alpha,7alpha-dihydroxy-5beta-cholestanate; 3alpha,7alpha,12alpha-trihydroxy-5beta-cholestanate; 5beta-cholestane-3alpha,7alpha,26-triol; 7alpha-hydroxycholest-4-en-3-one; 7alpha,12alpha-dihydroxycholest-4-en-3-one; 7-Ketolithocholate; 2-oxobutyrate; Glutarate; D-gluconic acid; fumarate; Glycylleucine; Glycyl-Phenylalanine; Glycylproline; malate; PPi; indoleacetate; NH4+; galactitol; D-glucarate; glucuronate; maltohexaose; putrescine; spermidine; xanthine; 4-hydroxybenzoate; 3,4-dihydroxyphenylacetate; Menaquinone-8; Indole; Methanethiol; phenylpyruvate; tyramine; 2-hydroxyphenylacetate; lanosterol; vanillylmandelate; glyoxalate; 2-methylbutyrylglycine; 3-methylcrotonoylglycine; isovalerylglycine; N-Acetyl-Tyrosine; Succinylacetone; Vanil-Lactate; N-Acetylvanilalanine; 2-Hydroxy-3-Methyl-Valerate; 2-Hydroxy-Isovalerate; 2-Methyl-3-Hydroxy-Butyrate; 2-Methyl-3-Hydroxy-Valerate; 3-Hydroxy-3-Methyl-Glutarate; 3-Methyl-Glutaconate; 3-Methyl-Glutarate; Propionyl-Glycine; Mevalonate-Lactone; Tiglyl Glycine; 3-Hydroxy-Glutarate; Glutaconate; 3-Hydroxyisovaleric Acid; 3-Hydroxy-Adipate; 3-Hydroxy-Sebacic Acid; 3-Hydoxy-Suberic Acid; 5-Hydroxyhexanoic Acid; 7-Hydroxy-Octanoate; Ethylmalonic Acid; Hexanoyl-Glycine; Methyl-Succinate; Suberyl-Glycine; 4-Hydroxy-Butyrate; 2-Hydroxy-Isocaproate; 2-Hydroxy-Glutarate; 7Z,10Z-Hexadecadienoic Acid; (Z,Z,Z)-7,10,13-Hexadecatrienoic Acid; Trans-Delta-2-Heptadecanoic Acid; Trans,Cis,Cis-2,11,14-Eicosatrienoic Acid; 5,8,11,14,17-Eicosapentenoic Acid; isobutyrylglycine; N-acetyl-L-cysteine; 4-coumarate; succinate semialdehyde; 15(R)-HEPE; ecgonine-methyl ester; 12-hydroxy-arachidonate; 18-hydroxy-arachidonate; squalene; 5-guanidino-2-oxopentanoate; 4-androstene-3,17-dione; dehydroepiandrosterone; 16alpha-hydroxydehydroepiandrosterone; 5alpha-androstane-3,17-dione; 5alpha-androstane-3alpha,17beta-diol; estrone; 2-hydroxyestrone; 2-hydroxyestradiol-17beta; 2-methoxyestrone; 2-methoxyestradiol-17beta; 21-hydroxyallopregnanolone; 11-deoxycortisol; 11-deoxycorticosterone; pregnenolone; allopregnanolone; 17alpha-hydroxyprogesterone; 17alpha-hydroxypregnenolone; 5alpha-pregnane-3,20-dione; cholesterol-ester-palm; pregnenolone sulfate; 17alpha-hydroxypregnenolone sulfate; 24-hydroxycholesterol; 26-hydroxycholesterol; 25-hydroxycholesterol; desmosterol; cholesterol-sulfate; 3-iodo-L-tyrosine; 3,5-diiodo-L-tyrosine; 13-cis-retinoate; 9-cis-retinoate; 2,5-dihydroxybenzoate; 3,4-dihydroxymandelate; formyl-N-acetyl-5-methoxykynurenamine; peroxynitrite; (18R)-HEPE; 5(S)-HEPE; 5,15-DiHETE; 15-deoxy-prostaglandin J2; 11-dehydro-thromboxane B2; 4-hydroxy-2-nonenal; homocysteine-thiolactone; gamma-glutamyl-cysteine; N8-acetylspermidine; 5-methoxytryptophol; melatonin; 6-hydroxymelatonin; tryptamine; picolinic acid; N-methylsalsolinol; salsolinol; uroporphyrin I; N-methylhistamine; porphobilinogen; 1,3-diaminopropane; methylamine; propane-1,2-diol; S-adenosylmethioninamine; L-xylulose.

Boundary reactions, extracellular, both ways: D-xylulose; malonic-dialdehyde; sphingosine; hexadecenoylcarnitine(9); imidazole-4-acetate; 5-hydroxytryptophol; 5,10-methylene-THF; protoporphyrin; aminoacetone; quinonoid dihydrobiopterin; sphinganine; selenomethionine; N1-acetylspermidine; calcitriol; pristanic acid; 12,13-hydroxyoctadec-9(z)-enoate; 9,10-hydroxyoctadec-12(Z)-enoate; fructose-1,6-bisphosphate; cocaine; 5-amino-2-oxopentanoic acid; Very Low Density Lipoprotein; Intermediate Density Lipoprotein; Low Density Lipoprotein; High Density Lipoprotein; apoB100; apoC1; apoC2; apoC3; apoE; Dopamine 4-O-Sulphate; Dopamine-4-O-Glucuronide; Dopamine-3-O-Glucuronide; 4-S-Glutathionyl-5,6-Dihydroxyindoline; 5-S-Cysteinyldopamine; 5-S-glutathionyl-dopamine; 6,7-dihydroxy-1,2,3,4-tetrahydroisoquinoline; 1,2-dehydrosalsolinol; GD3; glucosylceramide pool; GM3; CMP-N-acetylneuraminate; GD2; GD1a; 3,4-Dihydroxyphenylethanol; PI pool; 12(S)-HHT; 5-S-glutathionyl-L-dopa; 5-S-Cysteinylglycine Dopa; 5-S-cysteinyldopa; Galactosyl Glucosyl Ceramide; GA1; GM1alpha; GM2alpha; Ganglioside Gm1; GM1b; GD1b; GT1b; NADH; 12-Dehydrocholic acid; 12-Oxodeoxycholic acid; 12oxo-3alpha,7alpha-Dihydroxy-5beta-cholan-24-oic acid; 3-Dehydrochenodeoxychollyc acid; 7oxo-3alpha-hydroxy-5beta-cholan-24-oic acid; 3-Dehydrocholic acid; 3oxo-7alpha,12alpha-Dihydroxy-5beta-cholan-24-oic acid; 3-dehydro-Deoxycholate; 3-dehydro-Lithocholate; 7-Dehydrochenodeoxycholic acid; 7oxo-3alpha-hydroxy-5beta-cholan-24-oic acid; 7-Dehydrocholic acid; 7-Oxodeoxycholic acid; 7oxo-3alpha,12alpha-Dihydroxy-5beta-cholan-24-oic acid; Cholic acid-24glucuronide, CA-24G; Cholic acid 3-sulfate; Chenodeoxycholic acid-24glucuronide, CDCA-24G; Chenodeoxycholic acid-3glucuronide, CDCA-3G; Coprostanol; Deoxycholic acid-24glucuronide, CDA-24G; Deoxycholic acid-3glucuronide, CDA-3G; Deoxycholic acid 3-sulfate; Glycocholic acid 3-sulfate; Glycochenodeoxycholic acid 3-sulfate; Glycodeoxycholic acid 3-sulfate; Glycoursodeoxycholic acid 3-sulfate; Hyocholic acid-24glucuronide, HCA-24G; Hyocholic acid-6glucuronide, HCA-6G; Hyodeoxycholic acid-24glucuronide, HDCA-24G; Hyodeoxycholic acid-6glucuronide, HDCA-6G; Hyocholic acid; gamma-Muricholate; Isochenodeoxycholic acid; 3beta,7alpha-Dihydroxy-5beta-cholanic acid; Isochenodeoxycholic acid; 3beta,7alpha,12alpha-Trihydroxy-5beta-cholanic acid; Lithocholic acid-24glucuronide, CDCA-24G; Lithocholic acid-3glucuronide, CDCA-3G; Lithocholic acid 3-sulfate; Taurocholic acid 3-sulfate; Taurochenodeoxycholic acid 3-sulfate; Taurodeoxycholic acid 3-sulfate; Taurohyocholic acid; N-(3alpha,6alpha,7alpha-Trihydroxy-5beta-cholan-24-oyl)taurine; Tauroursodeoxycholic acid 3-sulfate; Ursocholic acid; 3alpha,7beta,12alpha-Trihydroxy-5beta-cholan-24-oic acid; 3alpha,7beta,12alpha-Trihydroxy-5beta-cholanic acid; 7beta-Hydroxyisocholic acid; 7-Epicholic acid; Ursodeoxycholic acid 3-sulfate; 12-HT or M-VI, 12-hydroxy tacrolimus; 13,31-O-Didesmethyl-tacrolimus; 13-O-desmethyl tacrolimus, 13-DMT or M-I; 1,4-Dihydroxy-midazolam; 13,15-O-didesmethyl tacrolimus; 15,31-O-Didesmethyl-tacrolimus; 15-DMT or M-III, 15-O-desmethyl tacrolimus; 1-hydroxy S-ibuprofen; 1-hydroxy S-ibuprofen-glucuronide; 1'-OH-midazolam-glucuronide; 1'-OH-midazolam; 2-hydroxy-atorvastatin-acid / ortho-hydroxy-atorvastatin acid; 2-hydroxy-atorvastatin-acyl-glucuronide; 2-hydroxy-atorvastatin-lactone / ortho-hydroxy-atorvastatin lactone; 2-hydroxy-atorvastatin-lactone-glucuronide; 2-hydroxy-R-ibuprofen; 2-hydroxy-S-ibuprofen; 2-hydroxy S-ibuprofen-glucuronide; 31-DMT or M-II, 31-O-desmethyl tacrolimus; 3'-alpha,5'beta-dihydroxy-pravastatin / 3'-alpha5'beta6'beta-trihydroxy pravastatin; 3',5'-dihydrodiol-simvastatin-lactone form; 3-hydroxy R-ibuprofen; 3-hydroxy S-ibuprofen; 3-hydroxy S-ibuprofen-glucuronide; 3''-hydroxy-lovastatin acid form; 3'-S-hydroxy-pravastatin; 3'-S-hydroxy-pravastatin-tetranor; 3'-hydroxy-simvastatin-acid form; 3-alpha-iso-pravastatin; 3-hydroxy-acetaminophen; 4-beta-OH-gliclazide; 4-hydroxy-atorvastatin-acid / para-hydroxy-atorvastatin acid; 4-hydroxy-atorvastatin-lactone / para-hydroxy-atorvastatin lactone; 4-OH-midazolam-glucuronide; 4-OH-midazolam; 3-keto-5,6,-dihydroxy-pravastatin; 5,6-epoxy-3-alpha-iso-pravastatin; 5-hydroxy-fluvastatin; 5-hydroxy-fluvastatin-glucuronide; 6-alpha-OH-gliclazide; 6-beta-OH-gliclazide; 6-beta-OH-gliclazide-glucuronide; 6'-beta-carboxy-simvastatin-acid form; 6-epipravastatin; 6'-beta-hydroxy-lovastatin lactone form; 6'-beta-hydroxy-methyl-simvastatin-acid form; 6'-beta-hydroxy simvastatin acid; 6'-exomethylene-lovastatin-acid form; 6'-exomethylene-lovastatin lactone form; 6-hydroxy-fluvastatin; 6-hydroxy-fluvastatin-glucuronide; 7-alpha-OH-gliclazide; 7-beta-OH-gliclazide; 7-beta-OH-gliclazide-glucuronide; 7-hydroxy-3-alpha-iso-pravastatin; acetaminophen/paracetamol.

Boundary reactions, extracellular, both ways: Acetaminophen glucuronide; acetaminophen-glutathione-conjugate; allopurinol; AM19 (cyclosporine); AM1A4N (cyclosporine); AM1Ac (cyclosporine); AM1A (cyclosporine); AM1AL (cyclosporine); AM1c4N9 (cyclosporine); AM1c9 (cyclosporine); AM1c (cyclosporine); AM1c-glucuronide (cyclosporine); AM1 (cyclosporine); AM4N9 (cyclosporine); AM4N (cyclosporine); AM9 (cyclosporine); atorvastatin-acid; atorvastatin-lactone; R-carboxy ibuprofen; S-carboxy ibuprofen; S-carboxy ibuprofen glucuronide; carboxy-gliclazide; cerivastatin; cerivastatin-M1; cerivastatin-M23; cerivastatin-M24; cyclosporine; cyclosporine-sulphate; cysteine-conjugate-acetaminophen; deoxy-fluvastatin-dinor; N-desisopropyl-fluvastatin; dehydro-gliclazide; desacyl dehydro-pravastatin; 31-O-Desmethyl,19-Hydroxy,37, 39-Epoxy-tacrolimus; fluvastatin; des-isopropyl-dihydro-fluvastatin-tetranor; des-isopropyl-dihydro-fluvastatin-tetranor-glucuronide; glucuronide-conjugate of 3-methoxy-acetaminophen; Gliclazide; glucuronide-thiomethyl-acetaminophen conjugate; ibuprofen-R; ibuprofen-S; ibuprofen acyl glucuronide; 3'-hydroxy-iso-delta-4',5'-hydroxy acid form of lovastatin; Losartan-E3174/ losartan-M6; Losartan; Losartan-N1-glucuronide; Losartan-M1; Losartan-M2; Losartan-M4 (glucuronide derivative); Losartan-M5; Losartan-N2-glucuronide / Losartan-M7; lovastatin lactone form; Midazolam; Midazolam-glucuronide; acetaminophen-mercapturate-conjugate/N-acetyl-cysteine-acetaminophen; Methyl-hydroxy-gliclazide; N-desmethyl-rosuvastatin; acid metabolite of nifedipine; lactone form of nifedipine; Nitropyridine metabolite of nifedipine; hydroxy metabolite of nifedipine; oxypurinol; oxypurinol-1-riboside; oxypurinol-7-riboside; des-isoproylpropionic-acid-fluvastatin; pitavastatin; pitavastatin-lactone; pitavastatin-M3; pravastatin; pravastatin glucuronide; rosuvastatin; rosuvastatin-5S-lactone; sulphate-conjugate-3-methoxy-acetaminophen; simvastatin lactone form; simvastatin dihydroxy acid form; sulphate-conjugate of thiomethyl-acetaminophen; sulphate-conjugate-acetaminophen; Tacrolimus; taurine conjugate of S-ibuprofen; threo-isomer of fluvastain; trans-lactone-fluvastatin; Torasemide; Torasemide-M1; Torasemide-M3; Torasemide-M5; triol metabolite of pravastatin; thiomethyl-sulphoxide-acetaminophen-glucuronide; thiomethyl-sulphoxide-acetaminophen-sulphate; 1-alpha,25-dihydroxyvitamin D2; 2-arachidonoylglycerol; TAG-chylomicron pool; 1,2-diacylglycerol-chylomicron pool; fatty acid-chylomicron pool; 1-acylglycerol-chylomicron pool; 1,2-diacylglycerol-VLDL pool; fatty acid-VLDL pool; 1-acylglycerol-VLDL pool; fatty acid-uptake pool; (10Z)-heptadecenoic acid; (11Z,14Z)-eicosadienoic acid; (11Z,14Z,17Z)-eicosatrienoic acid; (13Z)-eicosenoic acid; (13Z)-octadecenoic acid; (13Z,16Z)-docosadienoic acid; (7Z)-octadecenoic acid; (7Z)-tetradecenoic acid; 10,13,16,19-docosatetraenoic acid; 10,13,16-docosatriynoic acid; 12,15,18,21-tetracosatetraenoic acid; 13,16,19-docosatrienoic acid; 7-palmitoleic acid; 8,11-eicosadienoic acid; 9-eicosenoic acid; 9-heptadecylenic acid; cis-cetoleic acid; heneicosanoic acid; mead acid; nonadecylic acid; physeteric acid; tricosanoic acid; tridecylic acid; ximenic acid; bile-PC pool; retinyl palmitate; Li+; guanidine; metformin; quinidine; Mg2+; Cu2+; cimetidine; biomass; chenodiol; LacCer pool; Chylomicron Lipoprotein; steroids; xenobiotics; arachidonate derivatives; 1,2-diacylglycerol-LD-PC pool; N-formyl-L-glutamate; alpha-muricholic acid; beta-muricholic acid; dehydrocholic acid; tauro-alpha-muricholic acid; omega-muricholic acid; taurohyocholic acid; glycohyocholic acid; glycohyodeoxycholic acid; glycodehydrocholic acid.

Boundary reactions, extracellular, both ways: hyocholic acid; tauro-omega-muricholic acid; tauro-beta-muricholic acid; murideoxycholic acid; taurodehydrocholic acid; tauro-hyodeoxycholic acid.

Subsystem: Exchange/demand reactions